Lactobacillus plantarum strain DSM 20246 (Tjmoutinho/Lactobacillus): Alanine, aspartate and glutamate metabolism
Organism: Lactiplantibacillus plantarum
14 reactions and 20 genes.
The model file names no subsystems; reactions are grouped by the subsystem or pathway that their identifiers have in BiGG, VMH, KEGG or MetaCyc, so a group may be only a fragment of its pathway.

1. Succinate-semialdehyde:NADP+ oxidoreductase, EC 1.2.1.16, 1.2.1.79
   H2O + NADP + 4-Oxobutanoate => NADPH + Succinate + 2 H+  (cytosol)
   Genes: 1590_._346_._peg_._1946

2. N-Acetyl-L-aspartate amidohydrolase, EC 3.5.1.15
   H2O + N-Acetyl-L-aspartate <=> Acetate + L-Aspartate  (cytosol)
   Genes: 1590_._346_._peg_._2737

3. L-aspartate:L-glutamine amido-ligase (AMP-forming), EC 6.3.5.4
   H2O + ATP + L-Aspartate + L-Glutamine => PPi + AMP + L-Glutamate + 2 H+ + L-Asparagine  (cytosol)
   Genes: 1590_._346_._peg_._1440 or 1590_._346_._peg_._1941

4. L-Glutamate:ammonia ligase (ADP-forming), EC 6.3.1.2
   ATP + NH3 + L-Glutamate => ADP + Phosphate + L-Glutamine + H+  (cytosol)
   Genes: 1590_._346_._peg_._120

5. L-Glutamate:NADP+ oxidoreductase (deaminating), EC 1.4.1.3, 1.4.1.4
   H2O + NADP + L-Glutamate <=> NADPH + NH3 + 2-Oxoglutarate + H+  (cytosol)
   Genes: 1590_._346_._peg_._1601

6. L-Aspartate:2-oxoglutarate aminotransferase, EC 2.6.1.1
   2-Oxoglutarate + L-Aspartate <=> L-Glutamate + Oxaloacetate  (cytosol)
   Genes: 1590_._346_._peg_._1044 or 1590_._346_._peg_._1345 or 1590_._346_._peg_._266 or 1590_._346_._peg_._2788 or 1590_._346_._peg_._2789 or 1590_._346_._peg_._3170 or 1590_._346_._peg_._3172

7. L-glutamate 1-carboxy-lyase (4-aminobutanoate-forming), EC 4.1.1.15
   L-Glutamate + H+ => CO2 + GABA  (cytosol)
   Genes: 1590_._346_._peg_._2603

8. L-Asparagine amidohydrolase, EC 3.5.1.1, 3.5.1.38
   H2O + L-Asparagine => NH3 + L-Aspartate  (cytosol)
   Genes: 1590_._346_._peg_._2833

9. L-Aspartate:ammonia ligase (AMP-forming), EC 6.3.1.1, 6.3.5.4
   ATP + NH3 + L-Aspartate => PPi + AMP + 2 H+ + L-Asparagine  (cytosol)
   Genes: 1590_._346_._peg_._1420

10. L-Citrulline:L-aspartate ligase (AMP-forming), EC 6.3.4.5
   ATP + L-Aspartate + Citrulline <=> PPi + AMP + 2 H+ + L-Argininosuccinate  (cytosol)
   Genes: 1590_._346_._peg_._1167

11. 2-(Nomega-L-arginino)succinate arginine-lyase (fumarate-forming), EC 4.3.2.1
   L-Argininosuccinate <=> L-Arginine + Fumarate  (cytosol)
   Genes: 1590_._346_._peg_._1168

12. L-Aspartate ammonia-lyase, EC 3.5.1.38, 4.3.1.1
   L-Aspartate <=> NH3 + Fumarate  (cytosol)
   Genes: 1590_._346_._peg_._1264

13. Succinate-semialdehyde:NAD+ oxidoreductase, EC 1.2.1.16, 1.2.1.24
   H2O + NAD + 4-Oxobutanoate => NADH + Succinate + 2 H+  (cytosol)
   Genes: 1590_._346_._peg_._1946

14. Carbon-dioxide:ammonia ligase (ADP-forming,carbamate-phosphorylating), EC 6.3.4.16, 6.3.4.16-
   H2O + 2 ATP + CO2 + NH3 <=> 2 ADP + Phosphate + 3 H+ + Carbamoylphosphate  (cytosol)
   Genes: 1590_._346_._peg_._720

Genes: 1590_._346_._peg_._1946, 1590_._346_._peg_._1440, 1590_._346_._peg_._1941, 1590_._346_._peg_._1168, 1590_._346_._peg_._2737, 1590_._346_._peg_._1420, 1590_._346_._peg_._120, 1590_._346_._peg_._720, 1590_._346_._peg_._1601, 1590_._346_._peg_._1044, 1590_._346_._peg_._1345, 1590_._346_._peg_._266, 1590_._346_._peg_._2788, 1590_._346_._peg_._2789, 1590_._346_._peg_._3170, 1590_._346_._peg_._3172, 1590_._346_._peg_._2603, 1590_._346_._peg_._1167, 1590_._346_._peg_._2833, 1590_._346_._peg_._1264